A KEGG organism pathway
Organism: Sphingopyxis sp. PAMC25046 (Prokaryotes > Bacteria > Alphaproteobacteria > Sphingopyxis)
Genes are placed on KEGG's reference pathway by orthology. The organism may not use every step.
Only part of this genome's gene assignments is listed here.

Reaction sequence 1
1) D-Fructose 6-phosphate => D-Mannose 6-phosphate. D-Mannose 6-phosphate <=> D-Fructose 6-phosphate (R00772, EC 5.3.1.8). Catalysed by mannose-6-phosphate isomerase: E5675_10050, E5675_14285, E5675_15705.
2) D-Mannose 6-phosphate <=> D-Mannose 1-phosphate (R01818, EC 5.4.2.8). Catalysed by phosphomannomutase: E5675_20420.
3) D-Mannose 1-phosphate <=> GDP-mannose. GTP + D-Mannose 1-phosphate <=> Diphosphate + GDP-mannose (R00885, EC 2.7.7.13). Catalysed by mannose-1-phosphate guanylyltransferase: E5675_10045, E5675_12620, E5675_15715.
4) GDP-mannose => GDP-4-dehydro-6-deoxy-D-mannose. GDP-mannose <=> GDP-4-dehydro-6-deoxy-D-mannose + H2O (R00888, EC 4.2.1.47). Catalysed by GDPmannose 4,6-dehydratase: gmd (E5675_10120).
5) GDP-4-dehydro-6-deoxy-D-mannose => GDP-4-amino-4,6-dideoxy-alpha-D-mannose. GDP-4-amino-4,6-dideoxy-alpha-D-mannose + 2-Oxoglutarate <=> GDP-4-dehydro-6-deoxy-D-mannose + L-Glutamate (R10460, EC 2.6.1.102). Catalysed by perosamine synthetase: E5675_10130.

Reaction sequence 2
1) UDP-N-acetyl-alpha-D-glucosamine <=> UDP-N-acetyl-D-mannosamine (R00420, EC 5.1.3.14). Catalysed by UDP-N-acetylglucosamine 2-epimerase (non-hydrolysing): E5675_10060.
2) UDP-N-acetyl-D-mannosamine => UDP-N-acetyl-D-mannosaminouronate. UDP-N-acetyl-D-mannosamine + 2 NAD+ + H2O <=> UDP-N-acetyl-D-mannosaminouronate + 2 NADH + 2 H+ (R03317, EC 1.1.1.336). Catalysed by UDP-N-acetyl-D-mannosaminuronic acid dehydrogenase: wecC (E5675_10055).

Reaction sequence 3 (genes listed for only part of it)
1) UDP-N-acetyl-alpha-D-glucosamine => UDP-N-acetyl-2-amino-2-deoxy-D-glucuronate. UDP-N-acetyl-alpha-D-glucosamine + 2 NAD+ + H2O <=> UDP-N-acetyl-2-amino-2-deoxy-D-glucuronate + 2 NADH + 2 H+ (R00421, EC 1.1.1.136). Catalysed by UDP-N-acetyl-D-glucosamine/UDP-N-acetyl-D-galactosamine dehydrogenase: E5675_10145.
2) UDP-N-acetyl-2-amino-2-deoxy-D-glucuronate <=> UDP-N-acetyl-D-galactosaminuronic acid. Reaction R08706.
3) From the substrate of step 1: UDP-N-acetyl-alpha-D-glucosamine => UDP-N-acetyl-D-galactosamine. Reaction R00418.
4) UDP-N-acetyl-D-galactosamine => UDP-N-acetyl-D-galactosaminuronic acid. UDP-N-acetyl-D-galactosamine + 2 NAD+ + H2O <=> UDP-N-acetyl-D-galactosaminuronic acid + 2 NADH + 2 H+ (R06894, EC 1.1.1.-). Catalysed by UDP-N-acetyl-D-glucosamine/UDP-N-acetyl-D-galactosamine dehydrogenase: E5675_10145.

Further reactions
  UDP-N-acetyl-alpha-D-glucosamine => UDP-2-acetamido-4-dehydro-2,6-dideoxyglucose. UDP-N-acetyl-alpha-D-glucosamine <=> UDP-2-acetamido-4-dehydro-2,6-dideoxyglucose + H2O (R10266, EC 4.2.1.135). Catalysed by UDP-N-acetylglucosamine 4,6-dehydratase: E5675_10070.
  UDP-glucose => UDP-glucuronate. UDP-glucose + H2O + 2 NAD+ <=> UDP-glucuronate + 2 NADH + 2 H+ (R00286, EC 1.1.1.22). Catalysed by UDPglucose 6-dehydrogenase: E5675_05055, E5675_10160.
  D-Glucose 1-phosphate <=> UDP-glucose. UTP + D-Glucose 1-phosphate <=> Diphosphate + UDP-glucose (R00289, EC 2.7.7.9). Catalysed by UTP--glucose-1-phosphate uridylyltransferase: E5675_05070, galU (E5675_17485).
  N-Acetyl-alpha-D-glucosamine 1-phosphate => UDP-N-acetyl-alpha-D-glucosamine. UTP + N-Acetyl-alpha-D-glucosamine 1-phosphate <=> Diphosphate + UDP-N-acetyl-alpha-D-glucosamine (R00416, EC 2.7.7.23). Catalysed by bifunctional UDP-N-acetylglucosamine pyrophosphorylase / glucosamine-1-phosphate N-acetyltransferase: glmU (E5675_12355).

The pathway described above: O-Antigen nucleotide sugar biosynthesis - Sphingopyxis sp. PAMC25046
KEGG pathway sphx00541
Class: Metabolism > Glycan biosynthesis and metabolism

Modules complete in this genome
  GDP-D-Rha4N biosynthesis, Fru-6P => GDP-D-Rha4N (M01006)
  UDP-ManNAcA biosynthesis, UDP-GlcNAc => UDP-ManNAcA (M01014)
